Coproplasma_stercoravium_corn_gapFilled_adapted (ParkinsonLab/Chicken_microbiome): pyruvate fermentation to ethanol I
Organism: an organism or community that the file does not name
3 reactions and 4 genes.

reaction | equation | compartment | EC | gene rule | PMID
acetaldehyde:NAD+ oxidoreductase (CoA-acetylating) | NAD + CoA + Acetaldehyde ⇌ H+ + NADH + Acetyl-CoA | cytosol | 1.2.1.10 | k141_213_789_3362 | -
butanal:NAD+ oxidoreductase (CoA-acylating) | NAD + CoA + Butanal ⇌ H+ + NADH + Butyryl-CoA | cytosol | 1.2.1.57 | k141_213_795_3353 | -
Propane-1,3-diol:NAD+ 1-oxidoreductase | H+ + NADH + Propanal ⇌ NAD + Optal | cytosol | 1.1.1.202 | k141_1588_35_1081 or k141_213_789_3353 | -

Genes: k141_213_789_3362, k141_213_795_3353, k141_1588_35_1081, k141_213_789_3353